One subsystem of AGORA2 Bradyrhizobium japonicum USDA 6, a genome-scale metabolic model of Bradyrhizobium japonicum USDA 6, version 2.01: 3 reactions and 2 genes.

1. 6-phospho-3-hexuloisomerase, EC 5.3.1.27
   D-arabino-6-Phospho-hex-3-ulose <=> D-Fructose 6-phosphate  (cytosol)
   Genes: g.23376.CDS.1932

2. formaldehyde dehydrogenase, EC 1.1.1, 1.1.1.284
   hydroxymethylglutathione + NAD+ <=> S-formylglutathionate(1-) + H+ + NADH  (cytosol)
   Genes: g.23376.CDS.3040

3. S-(hydroxymethyl)glutathione:NADP+ oxidoreductase, EC 1.1.1.284
   S-(hydroxymethyl)glutathione(1-) + NADP+ <=> S-formylglutathionate(1-) + H+ + NADPH  (cytosol)
   Genes: g.23376.CDS.3040

Genes: g.23376.CDS.1932, g.23376.CDS.3040

Subsystem: Methane metabolism